Path2Models BMID000000141688: Chlorocyclohexane and chlorobenzene degradation
Organism: Mus musculus
2 reactions and 1 gene.
The model assigns no subsystems; reactions are grouped by the KEGG pathway of their KEGG reaction, so a group may be only a fragment of its pathway. Arrows are two-way because the pipeline did not curate directions.

1. 4-carboxymethylenebut-2-en-4-olide lactonohydrolase, EC 3.1.1.45
   H2O + 2,5-dichloro-trans-dienelactone ⇌ H(+) + 2,5-dichloro-4-oxohex-2-enedioate(2-)  (intracellular)
   Genes: Cmbl

2. R05511, EC 3.1.1.45
   H2O + cis-2-chloro-4-carboxylatomethylenebut-2-en-1,4-olide ⇌ H(+) + 2-chloromaleylacetate  (intracellular)
   Genes: Cmbl